Th17_SpecificModel_matlab (HelikarLab/COMO): Transport, extracellular (part 9 of 11)
Organism: Homo sapiens
1483 reactions and 127 genes.

1157. (R)-Pantetheine Amidohydrolase (PNTEHe), EC 3.5.1.92
   H2O + Pantetheine → Cysteamine + (R)-Pantothenate  (extracellular)

1158. Cysteamine:Oxygen Oxidoreductase, Extracellular (CYSAMOe), EC 1.13.11.19
   Cysteamine + Oxygen → H+ + Hypotaurine  (extracellular)

1159. r0974
   Sodium [extracellular] + (R)-Pantothenate [extracellular] ⇌ Sodium [cytoplasm] + (R)-Pantothenate [cytoplasm]

1160. PNTORDe
   (R)-Pantothenate [cytoplasm] → (R)-Pantothenate [extracellular]
   Note: not much is known about the pantothenic acid exit across the basolateral membrane. Diffusion reaction is hypothetical. However, uptake of pantothenate by RBCs takes place by simple diffusion (G.F.M. Ball (2006) Vitamins their role in the human body, Blackwell publishing, chapter 15, page 329.).

1161. Assumed Passive Diffusion into Extracellular Space (PPBNGte)
   Porphobilinogen [cytoplasm] ⇌ Porphobilinogen [extracellular]
   Note: no evidence found for specific transporter

1162. Transport of Propionyl-Glycine, Extracellular (PPIOGLYte)
   Propionyl-Glycine [cytoplasm] → Propionyl-Glycine [extracellular]
   Note: no evidence found for such a reaction, diffusion is assuemd as detected in urine (HMDB00783).

1163. Transport of Pregnenolone Sulfate, Extracellular (PRGNLONESte)
   ATP [cytoplasm] + H2O [cytoplasm] + Pregnenolone Sulfate [cytoplasm] → ADP [cytoplasm] + H+ [cytoplasm] + Orthophosphate [cytoplasm] + Pregnenolone Sulfate [extracellular]
   Genes: ABCB1
   Note: Our studies indicate that several sex-steroid hormones are substrates for P-gp-mediated transport and are also able to induce P-gp expression at both the protein and mRNA level in vitro. Stimulation of P-gp ATPase catalytic activity by steroid hormones was also observed, suggesting physical interactions and identifying a need for further investigations to understand the in vivo effects of endogenous and synthetic steroid hormones on the expression and function of P-gp.

1164. Transport of Pregnenolone, Extracellular (PRGNLONEte)
   ATP [cytoplasm] + H2O [cytoplasm] + Pregnenolone [cytoplasm] → ADP [cytoplasm] + H+ [cytoplasm] + Orthophosphate [cytoplasm] + Pregnenolone [extracellular]
   Genes: ABCB1
   Note: Our studies indicate that several sex-steroid hormones are substrates for P-gp-mediated transport and are also able to induce P-gp expression at both the protein and mRNA level in vitro. Stimulation of P-gp ATPase catalytic activity by steroid hormones was also observed, suggesting physical interactions and identifying a need for further investigations to understand the in vivo effects of endogenous and synthetic steroid hormones on the expression and function of P-gp.

1165. Progesterone transport (PRGSTRNt)
   Progesterone [extracellular] ⇌ Progesterone [cytoplasm]

1166. Transport (ATP-Dependent) into Extracellular Space (PRISTte)
   ATP [cytoplasm] + H2O [cytoplasm] + Pristanic Acid [cytoplasm] → ADP [cytoplasm] + H+ [cytoplasm] + Orthophosphate [cytoplasm] + Pristanic Acid [extracellular]
   Note: Energy required for efflux of long chain fatty acids. We surmised that E. coli already possesses the ability to secrete FFA via native drug efflux pumps or other transport machinery and sought to identify the genes responsible in this study such that they could be overexpressed to allow improved production of FFA.

1167. D-proline transport, extracellular (PRO_Dtde)
   D-Proline [cytoplasm] ⇌ D-Proline [extracellular]
   Note: added during gap-filling. Diffusion into the blood is assumed.

1168. Transport of Prolylglycine (PROGLyt)
   L-Prolinylglycine [cytoplasm] ⇌ L-Prolinylglycine [extracellular]
   Note: curation of Harvey. Addition of new rxns to Recon for enabling accurate whole-body physiology. Genes/proteins for the metabolic reactions occurance in the respective organ come from Human proteome data by Kim et al. Corresponding metabolites needed to be mentioned with transport reactions.

1169. Transport of O-Phospho-L-Serine, Diffusion (PSERtr)
   O-Phospho-L-Serine [cytoplasm] ⇌ O-Phospho-L-Serine [extracellular]
   Note: no evidence for such reaction,diffusion is assumed.

1170. PTCRTD
   Putrescine [extracellular] ⇌ Putrescine [cytoplasm]
   Note: putriscine uptake by the cells via passive diffusion, reported to be more rapid at the basolateral side.

1171. Phosphopantetheine Adenylyltransferase, Extracellular (PTPATe), EC 2.7.7.3
   ATP + H+ + Pantetheine 4-Phosphate → Dephospho Coenzyme A + Diphosphate  (extracellular)

1172. Pyridoxamine transport via diffusion (PYDAMtr)
   Pyridoxamine [extracellular] ⇌ Pyridoxamine [cytoplasm]

1173. Pyridoxine transport via diffusion (PYDXNtr)
   Pyridoxine [extracellular] ⇌ Pyridoxine [cytoplasm]

1174. Pyridoxal transport via diffusion (PYDXtr)
   Pyridoxal [extracellular] ⇌ Pyridoxal [cytoplasm]

1175. Transport of ubiquinol into lymph (Q10H2e)
   Ubiquinol-10 [cytoplasm] ⇌ Ubiquinol-10 [extracellular]
   Note: plasma concentration of ubiquinol indicates healthy state of an individual.

1176. r0295
   CO2 + 5,10-Methylenetetrahydrofolate + NADH + Ammonium → Glycine + NAD+ + 5,6,7,8-Tetrahydrofolate  (mitochondrion)
   Genes: AMT

1177. Facilitated diffusion (r0870)
   FAD [extracellular] ⇌ FAD [cytoplasm]

1178. Diffusion (r0871)
   Pyridoxal 5-Phosphate [extracellular] ⇌ Pyridoxal 5-Phosphate [cytoplasm]

1179. Facilitated diffusion (r0892)
   Uridine-5'-TrIphosphate [cytoplasm] ⇌ Uridine-5'-TrIphosphate [extracellular]

1180. Amino acid transporter ATB0+ Facilitated diffusion (r0899)
   Beta-Alanine [cytoplasm] ⇌ Beta-Alanine [extracellular]

1181. Free diffusion (r0940)
   Hydrosulfide [cytoplasm] ⇌ Hydrosulfide [extracellular]

1182. r0944
   Spermidine [cytoplasm] ⇌ Spermidine [extracellular]

1183. Resistance-Nodulation-Cell Division (RND) TCDB:2.A.65.1.1 (r0961)
   Bilirubin [extracellular] + Sodium [extracellular] → Bilirubin [cytoplasm] + Sodium [cytoplasm]
   Genes: CP

1184. Vesicular transport (r1017)
   ATP [peroxisome] + H2O [peroxisome] + Taurocholic acid [peroxisome] → ADP [peroxisome] + H+ [peroxisome] + Orthophosphate [peroxisome] + Taurocholic acid [extracellular]

1185. Bile acid intracellular transport (TCHOLAte)
   Taurocholic acid [extracellular] ⇌ Taurocholic acid [cytoplasm]
   Note: unknown mechanism, however bile acids need to be secreted out of the cell NJ

1186. Vesicular transport (r1029)
   ATP [peroxisome] + H2O [peroxisome] + Taurochenodeoxycholate [peroxisome] → ADP [peroxisome] + H+ [peroxisome] + Orthophosphate [peroxisome] + Taurochenodeoxycholate [extracellular]

1187. Bile acid intracellular transport (TDCHOLAte)
   Taurochenodeoxycholate [extracellular] ⇌ Taurochenodeoxycholate [cytoplasm]
   Note: unknown mechanism, however bile acids need to be secreted out of the cell NJ

1188. Transport reaction (r1030)
   Xanthurenic Acid [cytoplasm] ⇌ Xanthurenic Acid [extracellular]

1189. r1090
   Citrate [extracellular] + Sodium [extracellular] → Citrate [cytoplasm] + Sodium [cytoplasm]
   Genes: SLC25A1 or SLC13A5

1190. ATP Exporter (ATP-E) TCDB:9.A.6.1.1 (r1116)
   ATP [cytoplasm] ⇌ ATP [extracellular]

1191. Free diffusion (r1421)
   Formaldehyde [extracellular] ⇌ Formaldehyde [cytoplasm]

1192. r1423
   Orthophosphate [cytoplasm] → Orthophosphate [extracellular]

1193. r1493
   Reduced Glutathione [cytoplasm] → Reduced Glutathione [extracellular]

1194. Utilized transport (r1512)
   Bilirubin [extracellular] → Bilirubin [cytoplasm]

1195. ATP-binding Cassette (ABC) TCDB:3.A.1.211.1 (r1514), EC 1.3.3.6
   Arachidonate [cytoplasm] + ATP [cytoplasm] + H2O [cytoplasm] → ADP [cytoplasm] + Arachidonate [extracellular] + H+ [cytoplasm] + Orthophosphate [cytoplasm]
   Genes: ABCA1

1196. ATP-binding Cassette (ABC) TCDB:3.A.1.211.1 (r1515), EC 1.3.3.6
   ATP [cytoplasm] + H2O [cytoplasm] + Hexadecanoate (N-C16:0) [cytoplasm] → ADP [cytoplasm] + H+ [cytoplasm] + Hexadecanoate (N-C16:0) [extracellular] + Orthophosphate [cytoplasm]
   Genes: ABCA1

1197. ATP-binding Cassette (ABC) TCDB:3.A.1.211.1 (r1516), EC 1.3.3.6
   ATP [cytoplasm] + H2O [cytoplasm] + Octadecenoate (N-C18:1) [cytoplasm] → ADP [cytoplasm] + H+ [cytoplasm] + Octadecenoate (N-C18:1) [extracellular] + Orthophosphate [cytoplasm]
   Genes: ABCA1

1198. ATP-binding Cassette (ABC) TCDB:3.A.1.211.1 (r1518), EC 1.3.3.6
   ATP [cytoplasm] + H2O [cytoplasm] + Linoleate [cytoplasm] → ADP [cytoplasm] + H+ [cytoplasm] + Linoleate [extracellular] + Orthophosphate [cytoplasm]
   Genes: ABCA1

1199. ATP-binding Cassette (ABC) TCDB:3.A.1.211.1 (r1520)
   ATP [cytoplasm] + H2O [cytoplasm] + Gamma-Linolenate [cytoplasm] → ADP [cytoplasm] + H+ [cytoplasm] + Gamma-Linolenate [extracellular] + Orthophosphate [cytoplasm]
   Genes: ABCA1

1200. ATP-binding Cassette (ABC) TCDB:3.A.1.211.1 (r1521)
   ATP [cytoplasm] + H2O [cytoplasm] + Alpha-Linolenate [cytoplasm] → ADP [cytoplasm] + H+ [cytoplasm] + Alpha-Linolenate [extracellular] + Orthophosphate [cytoplasm]
   Genes: ABCA1

1201. ATP-binding Cassette (ABC) TCDB:3.A.1.211.1 (r1525), EC 1.3.1.27
   ATP [cytoplasm] + Dihomo-Gamma-Linolenate [cytoplasm] + H2O [cytoplasm] → ADP [cytoplasm] + Dihomo-Gamma-Linolenate [extracellular] + H+ [cytoplasm] + Orthophosphate [cytoplasm]
   Genes: ABCA1

1202. ATP-binding Cassette (ABC) TCDB:3.A.1.208.15 (r1530), EC 2.3.1.86
   ATP [cytoplasm] + Reduced Glutathione [cytoplasm] + H2O [cytoplasm] → ADP [cytoplasm] + Reduced Glutathione [extracellular] + H+ [cytoplasm] + Orthophosphate [cytoplasm]
   Genes: ABCC5

1203. ATP-binding Cassette (ABC) TCDB:3.A.1.208.15 (r1531), EC 2.3.1.86
   Glutathionyl-Leuc4 [cytoplasm] + ATP [cytoplasm] + H2O [cytoplasm] → Glutathionyl-Leuc4 [extracellular] + ADP [cytoplasm] + H+ [cytoplasm] + Orthophosphate [cytoplasm]
   Genes: ABCC5

1204. ATP-binding Cassette (ABC) TCDB:3.A.1.208.15 (r1532), EC 2.3.1.86
   1-(S-Glutathionyl)-2,4-Dinitrobenzene [cytoplasm] + ATP [cytoplasm] + H2O [cytoplasm] → 1-(S-Glutathionyl)-2,4-Dinitrobenzene [extracellular] + ADP [cytoplasm] + H+ [cytoplasm] + Orthophosphate [cytoplasm]
   Genes: ABCC5

1205. ATP-binding Cassette (ABC) TCDB:3.A.1.208.15 (r1533), EC 2.3.1.86
   S-Glutathionyl-Ethacrynic-Acid [cytoplasm] + ATP [cytoplasm] + H2O [cytoplasm] → S-Glutathionyl-Ethacrynic-Acid [extracellular] + ADP [cytoplasm] + H+ [cytoplasm] + Orthophosphate [cytoplasm]
   Genes: ABCC5

1206. Cation Diffusion Facilitator (CDF) TCDB:2.A.4.2.3 (r2465)
   Zinc [cytoplasm] → Zinc [extracellular]
   Genes: SLC30A1

1207. Ribitol transport via passive diffusion (RBTt)
   D-Ribitol [cytoplasm] → D-Ribitol [extracellular]

1208. Fatty acid retinol efflux (RETFAt)
   Fatty Acid Retinol [cytoplasm] → Fatty Acid Retinol [extracellular]

1209. Fatty acid retinol efflux (9-cis) (RETFAt1)
   Fatty Acid 9-Cis-Retinol [cytoplasm] → Fatty Acid 9-Cis-Retinol [extracellular]

1210. Fatty acid retinol efflux (11-cis) (RETFAt2)
   Fatty Acid 11-Cis-Retinol [cytoplasm] → Fatty Acid 11-Cis-Retinol [extracellular]

1211. Transport of Retinal (RETINALt)
   Retinal [cytoplasm] ⇌ Retinal [extracellular]
   Note: curation of Harvey. Addition of new rxns to Recon for enabling accurate whole-body physiology. Genes/proteins for the metabolic reactions occurance in the respective organ come from Human proteome data by Kim et al. Corresponding metabolites needed to be mentioned with transport reactions.

1212. Retinoyl glucuronide efflux (RETNGLCt)
   Retinoyl Glucuronide [cytoplasm] → Retinoyl Glucuronide [extracellular]

1213. D-ribose transport via diffusion (RIBt)
   D-Ribose [extracellular] ⇌ D-Ribose [cytoplasm]

1214. Ribose transport in via proton symporter (RIBt2)
   H+ [extracellular] + D-Ribose [extracellular] → H+ [cytoplasm] + D-Ribose [cytoplasm]

1215. RTOTAL2 transport (RTOTAL2t)
   R Total 2 Position [extracellular] ⇌ R Total 2 Position [cytoplasm]

1216. De-Fuc Form of Pa6 (W/O Peptide Linkage) Transport, Lysosome to Extracellular (S2L2N2M2Mt)
   De-Fuc Form Of Pa6 (Wo Peptide Linkage) [extracellular] ⇌ De-Fuc Form Of Pa6 (Wo Peptide Linkage) [cytoplasm]
   Note: Systematic prediction of health-relevant human-microbial co-metabolism through a computational framework

1217. Transport of L-Saccharopinate, Extracellular (SACCRP_Ltm)
   L-Saccharopinate [cytoplasm] ⇌ L-Saccharopinate [extracellular]
   Note: no evidence for such reaction,diffusion is assumed.

1218. Sarcosine transport (extracellular to cytosol) (SARCStex)
   Sarcosine [extracellular] → Sarcosine [cytoplasm]

1219. SBTle
   D-Sorbitol [extracellular] → D-Sorbitol [cytoplasm]

1220. Transport of Sebacic Acid by Diffusion (SEBACIDtd)
   Sebacicacid [cytoplasm] ⇌ Sebacicacid [extracellular]
   Note: simple diffusion of fatty acids freely across membranes

1221. Assumed Passive Diffusion into Extracellular Space (SELMETHt2e)
   Selenomethionine [extracellular] ⇌ Selenomethionine [cytoplasm]
   Note: no evidence found for specific transporter

1222. Transport in via Sodium Symport into Extracellular Space (SELMETHte)
   Sodium [extracellular] + Selenomethionine [extracellular] → Sodium [cytoplasm] + Selenomethionine [cytoplasm]
   Genes: SLC38A1 or SLC6A14 or SLC38A2 or SLC22A5 or ((SLC6A19) and (CLTRN)) or ((SLC6A19) and (ACE2))
   Note: The results of the present study unequivocally prove the existence of a common Na+-dependent transport mechanism for Se-Met and Met in the jejunal BBM. SeMet and Met were actively transported across the BBM by a mechanism specific for neutral amino acids.

1223. Exit of sulfocysteine into extra-cellular space (SFCYSe)
   S-Sulfo-L-Cysteine [cytoplasm] ⇌ S-Sulfo-L-Cysteine [extracellular]
   Note: sulfocysteine is exfreted in urine

1224. Sphingosylphosphorylcholine transport (diffusion) (SPC_HSt)
   Sphingosylphosphorylcholine [cytoplasm] ⇌ Sphingosylphosphorylcholine [extracellular]

1225. Sph1p transport (SPH1Pte)
   (2S,3R)-2-Azaniumyl-3-Hydroxyoctadecyl Phosphate [cytoplasm] ⇌ (2S,3R)-2-Azaniumyl-3-Hydroxyoctadecyl Phosphate [extracellular]
   Evidence: PMID 15585321
   Note: unknown mechanism for transport, may be vesicular/caveolar/other ... intracellular transport and extracellular export mechanisms must exist - see for example: PMID: 15585321 NJ

1226. Passive Diffusion into Extracellular Space (SPHGNSte)
   Sphingosine [cytoplasm] ⇌ Sphingosine [extracellular]
   Note: evidenced in intestinal cells. The mechanism of absorption of sphingosine was studied in human intestinal epithelial cells Caco-2 and HT-29-D4. The experiments were performed below the critical micellar concentration of sphingosine which was evaluated to 6 microM by surface tension measurements. [3H]Sphingosine uptake was not inhibited by Na+-free conditions, ATP depletion, L-cycloserine or methyl-beta-cyclodextrin, consistent with a passive diffusion mechanism independent of lipid raft integrity. Molecular modeling studies suggested that sphingosine can adopt two distinct conformations: a hig

1227. Passive Diffusion into Extracellular Space (SPHGNte)
   Sphinganine [extracellular] ⇌ Sphinganine [cytoplasm]
   Note: evidenced in intestinal cells

1228. Extracellular Transport of Sphingomyeline, Active Transport (SPHMYLN_HsATPte), EC 3.6.3.44
   ATP [cytoplasm] + H2O [cytoplasm] + Sphingomyelin [cytoplasm] → ADP [cytoplasm] + H+ [cytoplasm] + Orthophosphate [cytoplasm] + Sphingomyelin [extracellular]
   Genes: ABCB1 or ABCC1
   Note: When situated in a membrane, sphingolipids first of all can diffuse as monomers in four directions. If we do not take into account the motions of the entire molecule that do not result in transport, like the rotation around their longitudinal axis and the wobble (279), sphingolipids can diffuse laterally in the two-dimensional plane of the membrane

1229. Endocytosis of Sphingomyelin (SPHMYLNtl2)
   ATP [lysosome] + H2O [lysosome] + Sphingomyelin [extracellular] → ADP [lysosome] + H+ [lysosome] + Orthophosphate [lysosome] + Sphingomyelin [lysosome]

1230. Transport of Sphingomyeline (SPHMYLN_HsSECt)
   Sphingomyelin [cytoplasm] → Sphingomyelin [extracellular]
   Note: When situated in a membrane, sphingolipids first of all can diffuse as monomers in four directions. If we do not take into account the motions of the entire molecule that do not result in transport, like the rotation around their longitudinal axis and the wobble (279), sphingolipids can diffuse laterally in the two-dimensional plane of the membrane

1231. Transport of Sphingomyelin (D18:0/24:1), Active Transport (SPHMYLN180241_hs_ATPt), EC 3.6.3.44
   ATP [cytoplasm] + H2O [cytoplasm] + Sm (D18:0/24:1), Sphingomyelin [cytoplasm] → ADP [cytoplasm] + H+ [cytoplasm] + Orthophosphate [cytoplasm] + Sm (D18:0/24:1), Sphingomyelin [extracellular]
   Genes: ABCB1 or ABCC1
   Note: When situated in a membrane, sphingolipids first of all can diffuse as monomers in four directions. If we do not take into account the motions of the entire molecule that do not result in transport, like the rotation around their longitudinal axis and the wobble (279), sphingolipids can diffuse laterally in the two-dimensional plane of the membrane

1232. Transport of Sphingomyelin (D18:0/24:1) (SPHMYLN180241_hs_SECt)
   Sm (D18:0/24:1), Sphingomyelin [cytoplasm] → Sm (D18:0/24:1), Sphingomyelin [extracellular]
   Note: When situated in a membrane, sphingolipids first of all can diffuse as monomers in four directions. If we do not take into account the motions of the entire molecule that do not result in transport, like the rotation around their longitudinal axis and the wobble (279), sphingolipids can diffuse laterally in the two-dimensional plane of the membrane

1233. Transport of Sphingomyelin (D18:1/14:0), Active Transport (SPHMYLN18114_hs_ATPt), EC 3.6.3.44
   ATP [cytoplasm] + H2O [cytoplasm] + Sm (D18:1/14:0), Sphingomyelin [cytoplasm] → ADP [cytoplasm] + H+ [cytoplasm] + Orthophosphate [cytoplasm] + Sm (D18:1/14:0), Sphingomyelin [extracellular]
   Genes: ABCB1 or ABCC1
   Note: When situated in a membrane, sphingolipids first of all can diffuse as monomers in four directions. If we do not take into account the motions of the entire molecule that do not result in transport, like the rotation around their longitudinal axis and the wobble (279), sphingolipids can diffuse laterally in the two-dimensional plane of the membrane

1234. Transport of Sphingomyelin (D18:1/14:0) (SPHMYLN18114_hs_SECt)
   Sm (D18:1/14:0), Sphingomyelin [cytoplasm] → Sm (D18:1/14:0), Sphingomyelin [extracellular]
   Note: When situated in a membrane, sphingolipids first of all can diffuse as monomers in four directions. If we do not take into account the motions of the entire molecule that do not result in transport, like the rotation around their longitudinal axis and the wobble (279), sphingolipids can diffuse laterally in the two-dimensional plane of the membrane

1235. Transport of Sphingomyelin (D18:1/15:0), Active Transport (SPHMYLN18115_hs_ATPt), EC 3.6.3.44
   ATP [cytoplasm] + H2O [cytoplasm] + Sm (D18:1/15:0), Sphingomyelin [cytoplasm] → ADP [cytoplasm] + H+ [cytoplasm] + Orthophosphate [cytoplasm] + Sm (D18:1/15:0), Sphingomyelin [extracellular]
   Genes: ABCB1 or ABCC1
   Note: When situated in a membrane, sphingolipids first of all can diffuse as monomers in four directions. If we do not take into account the motions of the entire molecule that do not result in transport, like the rotation around their longitudinal axis and the wobble (279), sphingolipids can diffuse laterally in the two-dimensional plane of the membrane

1236. Transport of Sphingomyelin (D18:1/15:0) (SPHMYLN18115_hs_SECt)
   Sm (D18:1/15:0), Sphingomyelin [cytoplasm] → Sm (D18:1/15:0), Sphingomyelin [extracellular]
   Note: When situated in a membrane, sphingolipids first of all can diffuse as monomers in four directions. If we do not take into account the motions of the entire molecule that do not result in transport, like the rotation around their longitudinal axis and the wobble (279), sphingolipids can diffuse laterally in the two-dimensional plane of the membrane

1237. Transport of Sphingomyelin (D18:1/16:0), Active Transport (SPHMYLN18116_hs_ATPt), EC 3.6.3.44
   ATP [cytoplasm] + H2O [cytoplasm] + Sm (D18:1/16:0), Sphingomyelin [cytoplasm] → ADP [cytoplasm] + H+ [cytoplasm] + Orthophosphate [cytoplasm] + Sm (D18:1/16:0), Sphingomyelin [extracellular]
   Genes: ABCB1 or ABCC1
   Note: When situated in a membrane, sphingolipids first of all can diffuse as monomers in four directions. If we do not take into account the motions of the entire molecule that do not result in transport, like the rotation around their longitudinal axis and the wobble (279), sphingolipids can diffuse laterally in the two-dimensional plane of the membrane

1238. Transport of Sphingomyelin (D18:1/16:0) (SPHMYLN18116_hs_SECt)
   Sm (D18:1/16:0), Sphingomyelin [cytoplasm] → Sm (D18:1/16:0), Sphingomyelin [extracellular]
   Note: When situated in a membrane, sphingolipids first of all can diffuse as monomers in four directions. If we do not take into account the motions of the entire molecule that do not result in transport, like the rotation around their longitudinal axis and the wobble (279), sphingolipids can diffuse laterally in the two-dimensional plane of the membrane

1239. Transport of Sphingomyelin (D18:1/16:1), Active Transport (SPHMYLN181161_hs_ATPt), EC 3.6.3.44
   ATP [cytoplasm] + H2O [cytoplasm] + Sm (D18:1/16:1), Sphingomyelin [cytoplasm] → ADP [cytoplasm] + H+ [cytoplasm] + Orthophosphate [cytoplasm] + Sm (D18:1/16:1), Sphingomyelin [extracellular]
   Genes: ABCB1 or ABCC1
   Note: When situated in a membrane, sphingolipids first of all can diffuse as monomers in four directions. If we do not take into account the motions of the entire molecule that do not result in transport, like the rotation around their longitudinal axis and the wobble (279), sphingolipids can diffuse laterally in the two-dimensional plane of the membrane

1240. Transport of Sphingomyelin (D18:1/16:1) (SPHMYLN181161_hs_SECt)
   Sm (D18:1/16:1), Sphingomyelin [cytoplasm] → Sm (D18:1/16:1), Sphingomyelin [extracellular]
   Note: When situated in a membrane, sphingolipids first of all can diffuse as monomers in four directions. If we do not take into account the motions of the entire molecule that do not result in transport, like the rotation around their longitudinal axis and the wobble (279), sphingolipids can diffuse laterally in the two-dimensional plane of the membrane

1241. Transport of Sphingomyelin (D18:1/17:0), Active (SPHMYLN18117_hs_ATPt), EC 3.6.3.44
   ATP [cytoplasm] + H2O [cytoplasm] + Sm (D18:1/17:0), Sphingomyelin [cytoplasm] → ADP [cytoplasm] + H+ [cytoplasm] + Orthophosphate [cytoplasm] + Sm (D18:1/17:0), Sphingomyelin [extracellular]
   Genes: ABCB1 or ABCC1
   Note: When situated in a membrane, sphingolipids first of all can diffuse as monomers in four directions. If we do not take into account the motions of the entire molecule that do not result in transport, like the rotation around their longitudinal axis and the wobble (279), sphingolipids can diffuse laterally in the two-dimensional plane of the membrane

1242. Transport of Sphingomyelin (D18:1/17:0) (SPHMYLN18117_hs_SECt)
   Sm (D18:1/17:0), Sphingomyelin [cytoplasm] → Sm (D18:1/17:0), Sphingomyelin [extracellular]
   Note: When situated in a membrane, sphingolipids first of all can diffuse as monomers in four directions. If we do not take into account the motions of the entire molecule that do not result in transport, like the rotation around their longitudinal axis and the wobble (279), sphingolipids can diffuse laterally in the two-dimensional plane of the membrane

1243. Transport of Sphingomyelin (D18:1/18:0), Active (SPHMYLN18118_hs_ATPt), EC 3.6.3.44
   ATP [cytoplasm] + H2O [cytoplasm] + Sm (D18:1/18:0), Sphingomyelin [cytoplasm] → ADP [cytoplasm] + H+ [cytoplasm] + Orthophosphate [cytoplasm] + Sm (D18:1/18:0), Sphingomyelin [extracellular]
   Genes: ABCB1 or ABCC1
   Note: When situated in a membrane, sphingolipids first of all can diffuse as monomers in four directions. If we do not take into account the motions of the entire molecule that do not result in transport, like the rotation around their longitudinal axis and the wobble (279), sphingolipids can diffuse laterally in the two-dimensional plane of the membrane

1244. Transport of Sphingomyelin (D18:1/18:0) (SPHMYLN18118_hs_SECt)
   Sm (D18:1/18:0), Sphingomyelin [cytoplasm] → Sm (D18:1/18:0), Sphingomyelin [extracellular]
   Note: When situated in a membrane, sphingolipids first of all can diffuse as monomers in four directions. If we do not take into account the motions of the entire molecule that do not result in transport, like the rotation around their longitudinal axis and the wobble (279), sphingolipids can diffuse laterally in the two-dimensional plane of the membrane

1245. Transport of Sphingomyelin (D18:1/18:1), Active (SPHMYLN181181_hs_ATPt), EC 3.6.3.44
   ATP [cytoplasm] + H2O [cytoplasm] + Sm (D18:1/18:1), Sphingomyelin [cytoplasm] → ADP [cytoplasm] + H+ [cytoplasm] + Orthophosphate [cytoplasm] + Sm (D18:1/18:1), Sphingomyelin [extracellular]
   Genes: ABCB1 or ABCC1
   Note: When situated in a membrane, sphingolipids first of all can diffuse as monomers in four directions. If we do not take into account the motions of the entire molecule that do not result in transport, like the rotation around their longitudinal axis and the wobble (279), sphingolipids can diffuse laterally in the two-dimensional plane of the membrane

1246. Transport of Sphingomyelin (D18:1/18:1) (SPHMYLN181181_hs_SECt)
   Sm (D18:1/18:1), Sphingomyelin [cytoplasm] → Sm (D18:1/18:1), Sphingomyelin [extracellular]
   Note: When situated in a membrane, sphingolipids first of all can diffuse as monomers in four directions. If we do not take into account the motions of the entire molecule that do not result in transport, like the rotation around their longitudinal axis and the wobble (279), sphingolipids can diffuse laterally in the two-dimensional plane of the membrane

1247. Transport of Sphingomyelin (D18:1/20:0), Active (SPHMYLN18120_hs_ATPt), EC 3.6.3.44
   ATP [cytoplasm] + H2O [cytoplasm] + Sm (D18:1/20:0), Sphingomyelin [cytoplasm] → ADP [cytoplasm] + H+ [cytoplasm] + Orthophosphate [cytoplasm] + Sm (D18:1/20:0), Sphingomyelin [extracellular]
   Genes: ABCB1 or ABCC1
   Note: When situated in a membrane, sphingolipids first of all can diffuse as monomers in four directions. If we do not take into account the motions of the entire molecule that do not result in transport, like the rotation around their longitudinal axis and the wobble (279), sphingolipids can diffuse laterally in the two-dimensional plane of the membrane

1248. Transport of Sphingomyelin (D18:1/20:0) (SPHMYLN18120_hs_SECt)
   Sm (D18:1/20:0), Sphingomyelin [cytoplasm] → Sm (D18:1/20:0), Sphingomyelin [extracellular]
   Note: When situated in a membrane, sphingolipids first of all can diffuse as monomers in four directions. If we do not take into account the motions of the entire molecule that do not result in transport, like the rotation around their longitudinal axis and the wobble (279), sphingolipids can diffuse laterally in the two-dimensional plane of the membrane

1249. Transport of Sphingomyelin (D18:1/20:1), Active (SPHMYLN181201_hs_ATPt), EC 3.6.3.44
   ATP [cytoplasm] + H2O [cytoplasm] + Sm (D18:1/20:1), Sphingomyelin [cytoplasm] → ADP [cytoplasm] + H+ [cytoplasm] + Orthophosphate [cytoplasm] + Sm (D18:1/20:1), Sphingomyelin [extracellular]
   Genes: ABCB1 or ABCC1
   Note: When situated in a membrane, sphingolipids first of all can diffuse as monomers in four directions. If we do not take into account the motions of the entire molecule that do not result in transport, like the rotation around their longitudinal axis and the wobble (279), sphingolipids can diffuse laterally in the two-dimensional plane of the membrane

1250. Transport of Sphingomyelin (D18:1/20:1) (SPHMYLN181201_hs_SECt)
   Sm (D18:1/20:1), Sphingomyelin [cytoplasm] → Sm (D18:1/20:1), Sphingomyelin [extracellular]
   Note: When situated in a membrane, sphingolipids first of all can diffuse as monomers in four directions. If we do not take into account the motions of the entire molecule that do not result in transport, like the rotation around their longitudinal axis and the wobble (279), sphingolipids can diffuse laterally in the two-dimensional plane of the membrane

1251. Transport of Sphingomyelin (D18:1/21:0), Active (SPHMYLN18121_hs_ATPt), EC 3.6.3.44
   ATP [cytoplasm] + H2O [cytoplasm] + Sm (D18:1/21:0), Sphingomyelin [cytoplasm] → ADP [cytoplasm] + H+ [cytoplasm] + Orthophosphate [cytoplasm] + Sm (D18:1/21:0), Sphingomyelin [extracellular]
   Genes: ABCB1 or ABCC1
   Note: When situated in a membrane, sphingolipids first of all can diffuse as monomers in four directions. If we do not take into account the motions of the entire molecule that do not result in transport, like the rotation around their longitudinal axis and the wobble (279), sphingolipids can diffuse laterally in the two-dimensional plane of the membrane

1252. Transport of Sphingomyelin (D18:1/21:0) (SPHMYLN18121_hs_SECt)
   Sm (D18:1/21:0), Sphingomyelin [cytoplasm] → Sm (D18:1/21:0), Sphingomyelin [extracellular]
   Note: When situated in a membrane, sphingolipids first of all can diffuse as monomers in four directions. If we do not take into account the motions of the entire molecule that do not result in transport, like the rotation around their longitudinal axis and the wobble (279), sphingolipids can diffuse laterally in the two-dimensional plane of the membrane

1253. Transport of Sphingomyelin (D18:1/22:0), Active Transport (SPHMYLN18122_hs_ATPt), EC 3.6.3.44
   ATP [cytoplasm] + H2O [cytoplasm] + Sm (D18:1/22:0), Sphingomyelin [cytoplasm] → ADP [cytoplasm] + H+ [cytoplasm] + Orthophosphate [cytoplasm] + Sm (D18:1/22:0), Sphingomyelin [extracellular]
   Genes: ABCB1 or ABCC1
   Note: When situated in a membrane, sphingolipids first of all can diffuse as monomers in four directions. If we do not take into account the motions of the entire molecule that do not result in transport, like the rotation around their longitudinal axis and the wobble (279), sphingolipids can diffuse laterally in the two-dimensional plane of the membrane

1254. Transport of Sphingomyelin (D18:1/22:0) (SPHMYLN18122_hs_SECt)
   Sm (D18:1/22:0), Sphingomyelin [cytoplasm] → Sm (D18:1/22:0), Sphingomyelin [extracellular]
   Note: When situated in a membrane, sphingolipids first of all can diffuse as monomers in four directions. If we do not take into account the motions of the entire molecule that do not result in transport, like the rotation around their longitudinal axis and the wobble (279), sphingolipids can diffuse laterally in the two-dimensional plane of the membrane

1255. Transport of Sphingomyelin (D18:1/22:1), Active (SPHMYLN181221_hs_ATPt), EC 3.6.3.44
   ATP [cytoplasm] + H2O [cytoplasm] + Sm (D18:1/22:1), Sphingomyelin [cytoplasm] → ADP [cytoplasm] + H+ [cytoplasm] + Orthophosphate [cytoplasm] + Sm (D18:1/22:1), Sphingomyelin [extracellular]
   Genes: ABCB1 or ABCC1
   Note: When situated in a membrane, sphingolipids first of all can diffuse as monomers in four directions. If we do not take into account the motions of the entire molecule that do not result in transport, like the rotation around their longitudinal axis and the wobble (279), sphingolipids can diffuse laterally in the two-dimensional plane of the membrane

1256. Transport of Sphingomyelin (D18:1/22:1) (SPHMYLN181221_hs_SECt)
   Sm (D18:1/22:1), Sphingomyelin [cytoplasm] → Sm (D18:1/22:1), Sphingomyelin [extracellular]
   Note: When situated in a membrane, sphingolipids first of all can diffuse as monomers in four directions. If we do not take into account the motions of the entire molecule that do not result in transport, like the rotation around their longitudinal axis and the wobble (279), sphingolipids can diffuse laterally in the two-dimensional plane of the membrane

1257. Transport of Sphingomyelin (D18:1/23:0), Active (SPHMYLN18123_hs_ATPt), EC 3.6.3.44
   ATP [cytoplasm] + H2O [cytoplasm] + Sm (D18:1/23:0), Sphingomyelin [cytoplasm] → ADP [cytoplasm] + H+ [cytoplasm] + Orthophosphate [cytoplasm] + Sm (D18:1/23:0), Sphingomyelin [extracellular]
   Genes: ABCB1 or ABCC1
   Note: When situated in a membrane, sphingolipids first of all can diffuse as monomers in four directions. If we do not take into account the motions of the entire molecule that do not result in transport, like the rotation around their longitudinal axis and the wobble (279), sphingolipids can diffuse laterally in the two-dimensional plane of the membrane

1258. Transport of Sphingomyelin (D18:1/23:0) (SPHMYLN18123_hs_SECt)
   Sm (D18:1/23:0), Sphingomyelin [cytoplasm] → Sm (D18:1/23:0), Sphingomyelin [extracellular]
   Note: When situated in a membrane, sphingolipids first of all can diffuse as monomers in four directions. If we do not take into account the motions of the entire molecule that do not result in transport, like the rotation around their longitudinal axis and the wobble (279), sphingolipids can diffuse laterally in the two-dimensional plane of the membrane

1259. Transport of Sphingomyelin (D18:0/24:0), Active Transport (SPHMYLN1824_hs_ATPt), EC 3.6.3.44
   ATP [cytoplasm] + H2O [cytoplasm] + Sm (D18:0/24:0), Sphingomyelin [cytoplasm] → ADP [cytoplasm] + H+ [cytoplasm] + Orthophosphate [cytoplasm] + Sm (D18:0/24:0), Sphingomyelin [extracellular]
   Genes: ABCB1 or ABCC1
   Note: When situated in a membrane, sphingolipids first of all can diffuse as monomers in four directions. If we do not take into account the motions of the entire molecule that do not result in transport, like the rotation around their longitudinal axis and the wobble (279), sphingolipids can diffuse laterally in the two-dimensional plane of the membrane

1260. Transport of Sphingomyelin (D18:0/24:0) (SPHMYLN1824_hs_SECt)
   Sm (D18:0/24:0), Sphingomyelin [cytoplasm] → Sm (D18:0/24:0), Sphingomyelin [extracellular]
   Note: When situated in a membrane, sphingolipids first of all can diffuse as monomers in four directions. If we do not take into account the motions of the entire molecule that do not result in transport, like the rotation around their longitudinal axis and the wobble (279), sphingolipids can diffuse laterally in the two-dimensional plane of the membrane

1261. Transport of Sphingomyelin (D18:0/25:0), Active Transport (SPHMYLN1825_hs_ATPt), EC 3.6.3.44
   ATP [cytoplasm] + H2O [cytoplasm] + Sm (D18:0/25:0), Sphingomyelin [cytoplasm] → ADP [cytoplasm] + H+ [cytoplasm] + Orthophosphate [cytoplasm] + Sm (D18:0/25:0), Sphingomyelin [extracellular]
   Genes: ABCB1 or ABCC1
   Note: When situated in a membrane, sphingolipids first of all can diffuse as monomers in four directions. If we do not take into account the motions of the entire molecule that do not result in transport, like the rotation around their longitudinal axis and the wobble (279), sphingolipids can diffuse laterally in the two-dimensional plane of the membrane

1262. Transport of Sphingomyelin (D18:0/25:0) (SPHMYLN1825_hs_SECt)
   Sm (D18:0/25:0), Sphingomyelin [cytoplasm] → Sm (D18:0/25:0), Sphingomyelin [extracellular]
   Note: When situated in a membrane, sphingolipids first of all can diffuse as monomers in four directions. If we do not take into account the motions of the entire molecule that do not result in transport, like the rotation around their longitudinal axis and the wobble (279), sphingolipids can diffuse laterally in the two-dimensional plane of the membrane

1263. Vesicle Transport of Sphingomyelin from Golgi to Extracellular (SPHMYLNte)
   Sphingomyelin [Golgi] → Sphingomyelin [extracellular]

1264. Export Mediated by ATP Binding Cassette (ABC) Transporters (SPHS1Pt2e), EC 3.6.3.44
   ATP [cytoplasm] + H2O [cytoplasm] + Sphingosine 1-Phosphate [cytoplasm] → ADP [cytoplasm] + H+ [cytoplasm] + Orthophosphate [cytoplasm] + Sphingosine 1-Phosphate [extracellular]
   Genes: ABCC1 or ABCA1
   Note: evidenced in mast cells (ABCC1), astrocytes (ABCA1), endothelial cells (ABCA1 & ABCC1) but not in erythrocytes